Phenylobacterium-zucineum (paromita98/RECONSTRUCTION-OF-GENOME-SCALE-METABOLIC-MODEL): 2-methylcitrate cycle II
Organism: Phenylobacterium zucineum
7 reactions and 3 genes.

1. (2S,3R)-3-hydroxybutane-1,2,3-tricarboxylate pyruvate-lyase (succinate-forming), EC 4.1.3.30
   Methylisocitrate <=> Pyruvate + Succinate  (cytosol)

2. methyisocitrate lyase, mitochondrial, EC 4.1.3.30
   2-Methylcitrate <=> Pyruvate + Succinate  (cytosol)

3. Propanoate:CoA ligase (AMP-forming), EC 6.2.1.17
   ATP + CoA + Propionate => H+ + AMP + PPi + Propionyl-CoA  (cytosol)
   Genes: NC_011144_1_3239391_3241313 or NC_011144_1_3860607_3862535

4. propanoyl-CoA:oxaloacetate C-propanoyltransferase (thioester-hydrolysing, 1-carboxyethyl-forming), EC 2.3.3.5, 4.1.3.31
   H2O + Oxaloacetate + Propionyl-CoA => H+ + CoA + 2-Methylcitrate  (cytosol)

5. ATP:propanoate adenylyltransferase, EC 6.2.1.17
   ATP + Propionate => PPi + Propionyladenylate  (cytosol)
   Genes: NC_011144_1_3239391_3241313 or NC_011144_1_3860607_3862535

6. Propionyladenylate:CoA propionyltransferase, EC 6.2.1.17
   CoA + Propionyladenylate => H+ + AMP + Propionyl-CoA  (cytosol)
   Genes: NC_011144_1_3239391_3241313 or NC_011144_1_3860607_3862535

7. (2S,3R)-3-Hydroxybutane-1,2,3-tricarboxylate hydro-lyase, EC 4.2.1.99
   Methylisocitrate <=> H2O + cis-2-Methylaconitate  (cytosol)
   Genes: NC_011144_1_130910_133573